One subsystem of SRR9205884.asm1 (Gibbons-Lab/2021_microbiome_course_data), a genome-scale metabolic model of an organism or community that the file does not name: 17 reactions and 19 genes.
The model file names no subsystems; reactions are grouped by the subsystem or pathway that their identifiers have in BiGG, VMH, KEGG or MetaCyc, so a group may be only a fragment of its pathway.

reaction | equation | compartment | EC | gene rule | PMID
Alkaline phosphatase  Dihydroneopterin | 2-Amino-4-hydroxy-6-(erythro-1,2,3-trihydroxypropyl)dihydropteridine triphosphate + 3 H2O → Dihydroneopterin + 2 H+ + 3 Phosphate | cytosol | 3.1.3.1 | k141_22_8 or k141_50_23 | -
Folate reductase | Folate + NADPH + H+ → 7,8-Dihydrofolate + NADP+ | cytosol | 1.5.1.3 | k141_63_156 | -
Formimidoyltransferase cyclodeaminase reversible | 5-Formiminotetrahydrofolate + 2 H+ → 5,10-Methenyltetrahydrofolate + Ammonium | cytosol | 4.3.1.4 | k141_30_13 | -
Methenyltetrahydrofolate cyclohydrolase | H2O + 5,10-Methenyltetrahydrofolate ⇌ 10-Formyltetrahydrofolate + H+ | cytosol | 1.5.1.15, 3.5.4.9 | k141_25_93 or k141_30_11 or k141_49_297 | -
Methenyltetrahydrofolate cyclohydrolase | H2O + 5,10-Methenyltetrahydrofolate → 10-Formyltetrahydrofolate + H+ | cytosol | 1.5.1.15, 3.5.4.9 | k141_49_297 | -
Methylenetetrahydrofolate dehydrogenase (NADP) | 5,10-Methylenetetrahydrofolate + NADP+ ⇌ 5,10-Methenyltetrahydrofolate + NADPH | cytosol | 1.5.1.5 | k141_25_93 or k141_49_297 | -
Tetrahydrofolate aminomethyltransferase | H2O + 5,10-Methenyltetrahydrofolate → 5-Formyltetrahydrofolate + H+ | cytosol | 2.1.2.10 | k141_25_90 | -
Aminomethyltransferase | 5-Formyltetrahydrofolate + H+ → H2O + 5,10-Methenyltetrahydrofolate | cytosol | 2.1.2.10 | k141_25_265 | -
5 formethyltetrahydrofolate cyclo ligase | 5-Formyltetrahydrofolate + ATP → ADP + 5,10-Methenyltetrahydrofolate + Phosphate | cytosol | 6.3.3.2 | k141_48_142 | -
5-Formyltetrahydrofolate | 5-Formyltetrahydrofolate + L-Glutamate → N-Formyl-L-glutamate + 5,6,7,8-Tetrahydrofolate | cytosol | 2.1.2.5 | k141_30_13 | -
Formate-tetrahydrofolate ligase | ATP + Formate + 5,6,7,8-Tetrahydrofolate → 10-Formyltetrahydrofolate + ADP + Phosphate | cytosol | 6.3.4.3 | k141_25_93 or k141_49_297 | -
Glycine Cleavage System | Glycine + NAD+ + 5,6,7,8-Tetrahydrofolate → CO2 + 5,10-Methylenetetrahydrofolate + NADH + Ammonium | cytosol | 1.4.4.2, 1.8.1.4, 2.1.2.10 | k141_45_29 or (k141_19_260 and k141_25_265 and k141_36_13 and k141_45_29) or (k141_19_260 and k141_25_265 and k141_45_29 and k141_62_66) | -
Methylenetetrahydrofolate dehydrogenase  NAD | 5,10-Methylenetetrahydrofolate + NAD+ → 5,10-Methenyltetrahydrofolate + NADH | cytosol | 1.5.1.15 | k141_49_297 | -
5,10-methylenetetrahydrofolate reductase (NADH) | 2 H+ + 5,10-Methylenetetrahydrofolate + NADH → 5-Methyltetrahydrofolate + NAD+ | cytosol | 1.5.1.20 | k141_5_2 | -
5 10 methylenetetrahydrofolatereductase  NADPH | 2 H+ + 5,10-Methylenetetrahydrofolate + NADPH → 5-Methyltetrahydrofolate + NADP+ | cytosol | 1.5.1.20 | k141_49_276 or k141_5_2 | -
2-amino-4-hydroxy-6-hydroxymethyldihydropteridine diphosphokinase | 2 Amino 4 hydroxy 6 hydroxymethyl 7 8 dihydropteridine + ATP → 2 Amino 4 hydroxy 6 hydroxymethyl 7 8 dihydropteridine diphosphate + AMP + H+ | cytosol | - | k141_38_200 or k141_41_20 or k141_8_15 | -
Dihydropteroate synthase | 2 Amino 4 hydroxy 6 hydroxymethyl 7 8 dihydropteridine diphosphate + 4-Aminobenzoate → Dihydropteroate + Diphosphate | cytosol | 2.5.1.15 | k141_38_200 | -

Genes: k141_22_8, k141_50_23, k141_38_200, k141_63_156, k141_25_265, k141_30_13, k141_48_142, k141_25_93, k141_49_297, k141_45_29, k141_19_260, k141_36_13, k141_62_66, k141_41_20, k141_8_15, k141_30_11, k141_5_2, k141_49_276, k141_25_90

Subsystem: Folate Metabolism